A KEGG organism pathway
Organism: Clostridium diolis (Prokaryotes > Bacteria > Clostridia > Clostridium)
Derived from the reference map by orthology, which does not show that the pathway is active here.

Reaction sequence 1
1) alpha-D-Glucose => alpha-D-Glucose 6-phosphate. ATP + alpha-D-Glucose <=> ADP + alpha-D-Glucose 6-phosphate (R01786, EC 2.7.1.2). Catalysed by glucokinase: F3K33_17830, F3K33_19445, F3K33_23280, F3K33_24150, F3K33_25125.
2) alpha-D-Glucose 6-phosphate <=> D-Fructose 6-phosphate (R13199, EC 5.3.1.9). Catalysed by glucose-6-phosphate isomerase: F3K33_01895.
3) D-Fructose 6-phosphate => D-Fructose 1,6-bisphosphate. ATP + D-Fructose 6-phosphate <=> ADP + D-Fructose 1,6-bisphosphate (R00756, EC 2.7.1.11). Catalysed by 6-phosphofructokinase 1: pfkA (F3K33_24895); ATP-dependent phosphofructokinase / diphosphate-dependent phosphofructokinase: F3K33_03350, F3K33_05240.
4) D-Fructose 1,6-bisphosphate <=> Glycerone phosphate + D-Glyceraldehyde 3-phosphate (R01068, EC 4.1.2.13). Catalysed by fructose-bisphosphate aldolase, class I: F3K33_15515; fructose-bisphosphate aldolase, class II: fba (F3K33_09435).
5) Glycerone phosphate <=> D-Glyceraldehyde 3-phosphate. D-Glyceraldehyde 3-phosphate <=> Glycerone phosphate (R01015, EC 5.3.1.1). Catalysed by triosephosphate isomerase (TIM): F3K33_03425.
6) D-Glyceraldehyde 3-phosphate <=> 3-Phospho-D-glyceroyl phosphate. D-Glyceraldehyde 3-phosphate + Orthophosphate + NAD+ <=> 3-Phospho-D-glyceroyl phosphate + NADH + H+ (R01061, EC 1.2.1.12). Catalysed by glyceraldehyde 3-phosphate dehydrogenase (phosphorylating): gap (F3K33_03415).
7) 3-Phospho-D-glyceroyl phosphate <=> 3-Phospho-D-glycerate. ATP + 3-Phospho-D-glycerate <=> ADP + 3-Phospho-D-glyceroyl phosphate (R01512, EC 2.7.2.3). Catalysed by phosphoglycerate kinase: F3K33_03420.
8) 3-Phospho-D-glycerate <=> 2-Phospho-D-glycerate. 2-Phospho-D-glycerate <=> 3-Phospho-D-glycerate (R01518, EC 5.4.2.11, 5.4.2.12). Catalysed by 2,3-bisphosphoglycerate-dependent phosphoglycerate mutase: gpmA (F3K33_08720); 2,3-bisphosphoglycerate-independent phosphoglycerate mutase: F3K33_03430; 2,3-bisphosphoglycerate-dependent phosphoglycerate mutase: F3K33_16065.
9) 2-Phospho-D-glycerate <=> Phosphoenolpyruvate. 2-Phospho-D-glycerate <=> Phosphoenolpyruvate + H2O (R00658, EC 4.2.1.11). Catalysed by enolase 1/2/3: F3K33_03440, F3K33_13750.
10) Phosphoenolpyruvate => Pyruvate. ATP + Pyruvate <=> ADP + Phosphoenolpyruvate (R00200, EC 2.7.1.40). Catalysed by pyruvate kinase: pyk (F3K33_02915), F3K33_07305, pyk (F3K33_24890).

Reaction sequence 2
1) D-Fructose 6-phosphate + D-Glyceraldehyde 3-phosphate <=> D-Erythrose 4-phosphate + D-Xylulose 5-phosphate (R01067, EC 2.2.1.1). Catalysed by transketolase: F3K33_03165, F3K33_03170, tkt (F3K33_12210), tkt (F3K33_22810), tkt (F3K33_23640), F3K33_24985, F3K33_24990.
2) D-Erythrose 4-phosphate + D-Fructose 6-phosphate <=> Sedoheptulose 7-phosphate + D-Glyceraldehyde 3-phosphate. Sedoheptulose 7-phosphate + D-Glyceraldehyde 3-phosphate <=> D-Erythrose 4-phosphate + D-Fructose 6-phosphate (R08575, EC 2.2.1.2). Catalysed by transaldolase: fsa (F3K33_12205), F3K33_13840, fsa (F3K33_22815), fsa (F3K33_23645).
3) Sedoheptulose 7-phosphate + D-Glyceraldehyde 3-phosphate <=> D-Ribose 5-phosphate + D-Xylulose 5-phosphate (R01641, EC 2.2.1.1). Catalysed by transketolase: F3K33_03165, F3K33_03170, tkt, F3K33_24985, F3K33_24990.
4) D-Xylulose 5-phosphate <=> D-Ribulose 5-phosphate. D-Ribulose 5-phosphate <=> D-Xylulose 5-phosphate (R01529, EC 5.1.3.1). Catalysed by ribulose-phosphate 3-epimerase: rpe (F3K33_03175), F3K33_03195, F3K33_06215.
5) D-Ribulose 5-phosphate <=> D-Ribose 5-phosphate. D-Ribose 5-phosphate <=> D-Ribulose 5-phosphate (R01056, EC 5.3.1.6). Catalysed by ribose 5-phosphate isomerase A: rpiA (F3K33_04135), rpiA (F3K33_12115); ribose 5-phosphate isomerase B: rpiB (F3K33_02335), rpiB (F3K33_03180).

Reaction sequence 3
1) D-Ribulose 5-phosphate + Formaldehyde <=> D-arabino-Hex-3-ulose 6-phosphate (R05338, EC 4.1.2.43). Catalysed by 3-hexulose-6-phosphate synthase: F3K33_23655.
2) D-arabino-Hex-3-ulose 6-phosphate <=> D-Fructose 6-phosphate (R05339, EC 5.3.1.27). Catalysed by 6-phospho-3-hexuloisomerase: hxlB (F3K33_23650).
3) D-Fructose 6-phosphate => D-Fructose 1,6-bisphosphate. Reaction R00756 (pfkA, F3K33_03350, F3K33_05240), as in step 3 of reaction sequence 1.
4) D-Fructose 1,6-bisphosphate <=> D-Glyceraldehyde 3-phosphate. Reaction R01068 (F3K33_15515, fba), as in step 4 of reaction sequence 1.

Reaction sequence 4
1) 3-Phospho-D-glycerate => 3-Phosphonooxypyruvate. 3-Phospho-D-glycerate + NAD+ <=> 3-Phosphonooxypyruvate + NADH + H+ (R01513, EC 1.1.1.95). Catalysed by D-3-phosphoglycerate dehydrogenase / 2-oxoglutarate reductase: F3K33_25315.
2) 3-Phosphonooxypyruvate => O-Phospho-L-serine. O-Phospho-L-serine + 2-Oxoglutarate <=> 3-Phosphonooxypyruvate + L-Glutamate (R04173, EC 2.6.1.52). Catalysed by phosphoserine aminotransferase: serC (F3K33_00430).
3) O-Phospho-L-serine => L-Serine. O-Phospho-L-serine + H2O <=> L-Serine + Orthophosphate (R00582, EC 3.1.3.3). Catalysed by phosphoserine phosphatase: F3K33_08505.

Reaction sequence 5
1) L-Serine => O-Acetyl-L-serine. L-Serine + Acetyl-CoA <=> O-Acetyl-L-serine + CoA (R00586, EC 2.3.1.30). Catalysed by serine O-acetyltransferase: cysE (F3K33_03320), F3K33_05730.
2) O-Acetyl-L-serine + Hydrogen sulfide => L-Cysteine. O-Acetyl-L-serine + Hydrogen sulfide <=> L-Cysteine + Acetate (R00897, EC 2.5.1.47). Catalysed by cysteine synthase: cysK (F3K33_03315), F3K33_03580, cysK (F3K33_22275).

Reaction sequence 6
1) Acetyl-CoA <=> Acetyl phosphate. Acetyl-CoA + Orthophosphate <=> CoA + Acetyl phosphate (R00230, EC 2.3.1.8). Catalysed by phosphate acetyltransferase: F3K33_06270; putative phosphotransacetylase: F3K33_20710.
2) Acetyl phosphate <=> Acetate. ATP + Acetate <=> ADP + Acetyl phosphate (R00315, EC 2.7.2.1). Catalysed by acetate kinase: F3K33_06275.

Reaction sequence 7 (genes listed for only part of it)
1) beta-D-Glucose 6-phosphate => D-Glucono-1,5-lactone 6-phosphate. Reaction R02736 or R10907. No gene is listed for this step.
2) D-Glucono-1,5-lactone 6-phosphate => 6-Phospho-D-gluconate. D-Glucono-1,5-lactone 6-phosphate + H2O <=> 6-Phospho-D-gluconate (R02035, EC 3.1.1.31). Catalysed by 6-phosphogluconolactonase: F3K33_06840.
3) 6-Phospho-D-gluconate => D-Ribulose 5-phosphate. 6-Phospho-D-gluconate + NADP+ <=> D-Ribulose 5-phosphate + CO2 + NADPH + H+ (R01528, EC 1.1.1.44). Catalysed by 6-phosphogluconate dehydrogenase: gnd (F3K33_10985). Alternatively: 6-Phospho-D-gluconate + NAD+ <=> D-Ribulose 5-phosphate + CO2 + NADH + H+ (R10221, EC 1.1.1.343). Catalysed by 6-phosphogluconate dehydrogenase: gnd.
4) D-Ribulose 5-phosphate <=> D-Xylulose 5-phosphate. Reaction R01529 (rpe, F3K33_03195, F3K33_06215), as in step 4 of reaction sequence 2.
5) From the product of step 3: D-Ribulose 5-phosphate <=> D-Ribose 5-phosphate. Reaction R01056 (rpiA, rpiB), as in step 5 of reaction sequence 2.
6) D-Ribose 5-phosphate + D-Xylulose 5-phosphate <=> Sedoheptulose 7-phosphate + D-Glyceraldehyde 3-phosphate. Reaction R01641 (F3K33_03165, F3K33_03170, tkt, F3K33_24985, F3K33_24990), as in step 3 of reaction sequence 2.
7) Sedoheptulose 7-phosphate + D-Glyceraldehyde 3-phosphate <=> D-Erythrose 4-phosphate + D-Fructose 6-phosphate. Reaction R08575 (fsa, F3K33_13840), as in step 2 of reaction sequence 2.
8) D-Erythrose 4-phosphate + D-Xylulose 5-phosphate <=> D-Fructose 6-phosphate + D-Glyceraldehyde 3-phosphate. Reaction R01067 (F3K33_03165, F3K33_03170, tkt, F3K33_24985, F3K33_24990), as in step 1 of reaction sequence 2.
9) D-Fructose 6-phosphate <=> alpha-D-Glucose 6-phosphate. Reaction R13199 (F3K33_01895), as in step 2 of reaction sequence 1.
10) alpha-D-Glucose 6-phosphate <=> beta-D-Glucose 6-phosphate (R02739, EC 5.3.1.9). Catalysed by glucose-6-phosphate isomerase: F3K33_01895.

Reaction sequence 8 (genes listed for only part of it)
1) D-Gluconic acid => 2-Dehydro-3-deoxy-D-gluconate. Reaction R01538. No gene is listed for this step.
2) 2-Dehydro-3-deoxy-D-gluconate => 2-Dehydro-3-deoxy-6-phospho-D-gluconate. ATP + 2-Dehydro-3-deoxy-D-gluconate <=> ADP + 2-Dehydro-3-deoxy-6-phospho-D-gluconate (R01541, EC 2.7.1.45). Catalysed by 2-dehydro-3-deoxygluconokinase: F3K33_02605, F3K33_09110, F3K33_23660.
3) 2-Dehydro-3-deoxy-6-phospho-D-gluconate <=> D-Glyceraldehyde 3-phosphate + Pyruvate (R05605, EC 4.1.2.14). Catalysed by 2-dehydro-3-deoxyphosphogluconate aldolase / (4S)-4-hydroxy-2-oxoglutarate aldolase: F3K33_02610, F3K33_09105, eda (F3K33_11030), eda (F3K33_11485).
4) D-Glyceraldehyde 3-phosphate <=> 3-Phospho-D-glyceroyl phosphate. Reaction R01061 (gap), as in step 6 of reaction sequence 1.
5) 3-Phospho-D-glyceroyl phosphate <=> 3-Phospho-D-glycerate. Reaction R01512 (F3K33_03420), as in step 7 of reaction sequence 1.

Reaction sequence 9 (genes listed for only part of it)
1) Oxaloacetate + Acetyl-CoA <=> Citrate. Reaction R00351. No gene is listed for this step.
2) Citrate => Isocitrate. Citrate <=> cis-Aconitate + H2O (R01325, EC 4.2.1.3). Catalysed by aconitate hydratase: F3K33_00400. Then: Isocitrate <=> cis-Aconitate + H2O (R01900, EC 4.2.1.3). Catalysed by aconitate hydratase: F3K33_00400. Alternatively: Citrate <=> Isocitrate (R01324, EC 4.2.1.3). Catalysed by aconitate hydratase: F3K33_00400.
3) Isocitrate => 2-Oxoglutarate. Isocitrate + NADP+ <=> Oxalosuccinate + NADPH + H+ (R01899, EC 1.1.1.42). Catalysed by isocitrate dehydrogenase: F3K33_21485. Then: Oxalosuccinate <=> 2-Oxoglutarate + CO2 (R00268, EC 1.1.1.42). Catalysed by isocitrate dehydrogenase: F3K33_21485. Alternatively: Isocitrate + NADP+ <=> 2-Oxoglutarate + CO2 + NADPH + H+ (R00267, EC 1.1.1.42). Catalysed by isocitrate dehydrogenase: F3K33_21485.

Further reactions
Acetyl-CoA => Malonyl-CoA. ATP + Acetyl-CoA + HCO3- <=> ADP + Orthophosphate + Malonyl-CoA (R00742, EC 6.4.1.2). Catalysed by acetyl-CoA carboxylase, biotin carboxylase subunit: F3K33_05640, accC (F3K33_13905); acetyl-CoA carboxylase carboxyl transferase subunit alpha: F3K33_05650; acetyl-CoA carboxylase carboxyl transferase subunit beta: F3K33_05645.
Fumarate <=> (S)-Malate. (S)-Malate <=> Fumarate + H2O (R01082, EC 4.2.1.2). Catalysed by fumarate hydratase subunit alpha: F3K33_01110; fumarate hydratase subunit beta: F3K33_01115.
4-Hydroxybutyryl-CoA <=> Crotonoyl-CoA. 4-Hydroxybutyryl-CoA <=> Crotonoyl-CoA + H2O (R10782, EC 4.2.1.120). Catalysed by 4-hydroxybutyryl-CoA dehydratase / vinylacetyl-CoA-Delta-isomerase: F3K33_10480.
Crotonoyl-CoA <=> (S)-3-Hydroxybutanoyl-CoA. (S)-3-Hydroxybutanoyl-CoA <=> Crotonoyl-CoA + H2O (R03026, EC 4.2.1.150). Catalysed by short-chain-enoyl-CoA hydratase: F3K33_01620, F3K33_10105.
Acetoacetyl-CoA <=> Acetyl-CoA. 2 Acetyl-CoA <=> CoA + Acetoacetyl-CoA (R00238, EC 2.3.1.9). Catalysed by acetyl-CoA C-acetyltransferase: F3K33_02355, F3K33_18480.
Acetyl-CoA <=> Pyruvate. 2 Reduced ferredoxin + Acetyl-CoA + CO2 + 2 H+ <=> 2 Oxidized ferredoxin + Pyruvate + CoA (R01196, EC 1.2.7.1, 1.2.7.11). Catalysed by 2-oxoglutarate/2-oxoacid ferredoxin oxidoreductase subunit alpha: F3K33_18545, F3K33_20685; 2-oxoglutarate/2-oxoacid ferredoxin oxidoreductase subunit beta: F3K33_18550, F3K33_20680; pyruvate-ferredoxin/flavodoxin oxidoreductase: nifJ (F3K33_07550), nifJ (F3K33_09190), nifJ (F3K33_22085).
(R)-3-Hydroxybutanoyl-CoA <=> Crotonoyl-CoA. (R)-3-Hydroxybutanoyl-CoA <=> Crotonoyl-CoA + H2O (R03027, EC 4.2.1.55). Catalysed by 3-hydroxybutyryl-CoA dehydratase: F3K33_10125, F3K33_17010.
D-Erythrose 4-phosphate + Glycerone phosphate => Sedoheptulose 1,7-bisphosphate. Sedoheptulose 1,7-bisphosphate <=> Glycerone phosphate + D-Erythrose 4-phosphate (R01829, EC 4.1.2.13). Catalysed by fructose-bisphosphate aldolase, class I: F3K33_15515; fructose-bisphosphate aldolase, class II: fba.
Acetyl-CoA <=> Pyruvate. Pyruvate + CoA + Oxidized flavodoxin <=> Acetyl-CoA + CO2 + Reduced flavodoxin (R10866, EC 1.2.8.1). Catalysed by pyruvate-ferredoxin/flavodoxin oxidoreductase: nifJ.
Pyruvate => Phosphoenolpyruvate. ATP + Pyruvate + Orthophosphate <=> AMP + Phosphoenolpyruvate + Diphosphate (R00206, EC 2.7.9.1). Catalysed by pyruvate, orthophosphate dikinase: F3K33_04620.
Pyruvate => Oxaloacetate. ATP + Pyruvate + HCO3- <=> ADP + Orthophosphate + Oxaloacetate (R00344, EC 6.4.1.1). Catalysed by pyruvate carboxylase: F3K33_25500.
Succinyl-CoA <=> 2-Oxoglutarate. 2 Reduced ferredoxin + Succinyl-CoA + CO2 + 2 H+ <=> 2 Oxidized ferredoxin + 2-Oxoglutarate + CoA (R01197, EC 1.2.7.11, 1.2.7.3). Catalysed by 2-oxoglutarate/2-oxoacid ferredoxin oxidoreductase subunit alpha: F3K33_18545, F3K33_20685; 2-oxoglutarate/2-oxoacid ferredoxin oxidoreductase subunit beta: F3K33_18550, F3K33_20680.
Glycine => L-Serine. 5,10-Methylenetetrahydrofolate + Glycine + H2O <=> Tetrahydrofolate + L-Serine (R00945, EC 2.1.2.1). Catalysed by glycine hydroxymethyltransferase: F3K33_09265.
(S)-Malate <=> Pyruvate. (S)-Malate + NAD+ <=> Pyruvate + CO2 + NADH + H+ (R00214, EC 1.1.1.38). Catalysed by malate dehydrogenase (oxaloacetate-decarboxylating): F3K33_20510, F3K33_26065.
CO2 <=> CO. CO + H2O + 2 Oxidized ferredoxin <=> CO2 + 2 Reduced ferredoxin + 2 H+ (R07157, EC 1.2.7.4). Catalysed by anaerobic carbon-monoxide dehydrogenase catalytic subunit: cooS (F3K33_15405), cooS (F3K33_25905).
CO2 => Formate. CO2 + Hydrogen <=> Formate (R12754, EC 1.17.98.5). Catalysed by formate dehydrogenase (hydrogenase) / hydrogen-dependent carbon dioxide reductase: F3K33_19415.
Formate + Tetrahydrofolate => 10-Formyltetrahydrofolate. Tetrahydrofolate + Formate + ATP <=> ADP + Orthophosphate + 10-Formyltetrahydrofolate (R00943, EC 6.3.4.3). Catalysed by formate--tetrahydrofolate ligase: F3K33_00610.
10-Formyltetrahydrofolate => 5,10-Methenyltetrahydrofolate. 5,10-Methenyltetrahydrofolate + H2O <=> 10-Formyltetrahydrofolate + H+ (R01655, EC 3.5.4.9). Catalysed by methylenetetrahydrofolate dehydrogenase (NADP+) / methenyltetrahydrofolate cyclohydrolase: F3K33_08420; methenyltetrahydrofolate cyclohydrolase: F3K33_05205.
5,10-Methenyltetrahydrofolate => 5,10-Methylenetetrahydrofolate. 5,10-Methylenetetrahydrofolate + NADP+ <=> 5,10-Methenyltetrahydrofolate + NADPH (R01220, EC 1.5.1.5). Catalysed by methylenetetrahydrofolate dehydrogenase (NADP+) / methenyltetrahydrofolate cyclohydrolase: F3K33_08420.
Propanoyl-CoA => Propenoyl-CoA. Electron-transferring flavoprotein + Propanoyl-CoA <=> Reduced electron-transferring flavoprotein + Propenoyl-CoA (R04432, EC 1.3.8.1). Catalysed by butyryl-CoA dehydrogenase: F3K33_01625, F3K33_10110.
D-Ribose 5-phosphate <=> 5-Phospho-alpha-D-ribose 1-diphosphate. ATP + D-Ribose 5-phosphate <=> AMP + 5-Phospho-alpha-D-ribose 1-diphosphate (R01049, EC 2.7.6.1). Catalysed by ribose-phosphate pyrophosphokinase: F3K33_00465, F3K33_10360, F3K33_12435.
Succinate semialdehyde <=> 4-Hydroxybutanoic acid. 4-Hydroxybutanoic acid + NAD+ <=> Succinate semialdehyde + NADH + H+ (R01644, EC 1.1.1.61). Catalysed by 4-hydroxybutyrate dehydrogenase: F3K33_25345.
Crotonoyl-CoA => Butanoyl-CoA. Butanoyl-CoA + NAD+ <=> Crotonoyl-CoA + NADH + H+ (R01171, EC 1.3.1.44). Catalysed by enoyl-[acyl-carrier protein] reductase / trans-2-enoyl-CoA reductase (NAD+): F3K33_10410.
Butanoyl-CoA => Crotonoyl-CoA. Butanoyl-CoA + FAD <=> FADH2 + Crotonoyl-CoA (R01175, EC 1.3.8.1). Catalysed by butyryl-CoA dehydrogenase: F3K33_01625, F3K33_10110.
(S)-3-Hydroxybutanoyl-CoA <=> Acetoacetyl-CoA. (S)-3-Hydroxybutanoyl-CoA + NADP+ <=> Acetoacetyl-CoA + NADPH + H+ (R01976, EC 1.1.1.157). Catalysed by 3-hydroxybutyryl-CoA dehydrogenase: F3K33_01640.
D-Glyceraldehyde 3-phosphate => 3-Phospho-D-glycerate. D-Glyceraldehyde 3-phosphate + NADP+ + H2O <=> 3-Phospho-D-glycerate + NADPH + H+ (R01058, EC 1.2.1.9). Catalysed by glyceraldehyde-3-phosphate dehydrogenase (NADP+): F3K33_13130.
alpha-D-Glucose 6-phosphate <=> beta-D-Fructose 6-phosphate (R02740, EC 5.3.1.9). Catalysed by glucose-6-phosphate isomerase: F3K33_01895.
L-Serine => Ammonia + Pyruvate. L-Serine <=> Pyruvate + Ammonia (R00220, EC 4.3.1.17, 4.3.1.19). Catalysed by L-serine dehydratase: F3K33_11275, sdaAA (F3K33_23025), sdaAB (F3K33_23030); threonine dehydratase: F3K33_08105.
Ammonia => Carbamoyl phosphate. ATP + Ammonia + HCO3- <=> ADP + Carbamoyl phosphate + H2O (R00150, EC 2.7.2.2). Catalysed by carbamate kinase: arcC (F3K33_09820).
Formaldehyde => Formate. S-(Hydroxymethyl)glutathione + NAD+ <=> S-Formylglutathione + NADH + H+ (R06983, EC 1.1.1.284). Catalysed by S-(hydroxymethyl)glutathione dehydrogenase / alcohol dehydrogenase: F3K33_07795.

The pathway described above: Carbon metabolism - Clostridium diolis
KEGG pathway cdy01200
Class: Pathway map

Carbon metabolism is the most basic aspect of life. This map presents an overall view of central carbon metabolism, where the number of carbons is shown for each compound denoted by a circle, excluding a cofactor (CoA, CoM, THF, or THMPT) that is replaced by an asterisk. The map contains carbon utilization pathways of glycolysis (map00010), pentose phosphate pathway (map00030), and citrate cycle (map00020), and six known carbon fixation pathways (map00710 and map00720) as well as some pathways of methane metabolism (map00680). The six carbon fixation pathways are: (1) reductive pentose phosphate cycle (Calvin cycle) in plants and cyanobacteria that perform oxygenic photosynthesis, (2) reductive citrate cycle in photosynthetic green sulfur bacteria and some chemolithoautotrophs, (3) 3-hydroxypropionate bi-cycle in photosynthetic green nonsulfur bacteria, two variants of 4-hydroxybutyrate pathways in Crenarchaeota called (4) hydroxypropionate-hydroxybutyrate cycle and (5) dicarboxylate-hydroxybutyrate cycle, and (6) reductive acetyl-CoA pathway in methanogenic bacteria.

Modules complete in this genome
Serine biosynthesis, glycerate-3P => serine (M00020)
Cysteine biosynthesis, serine => cysteine (M00021)
Formaldehyde assimilation, ribulose monophosphate pathway (M00345)
Glycolysis, core module involving three-carbon compounds (M00002)
PRPP biosynthesis, ribose-5P => PRPP (M00005)
Glycolysis (Embden-Meyerhof pathway), glucose => pyruvate (M00001)
Pentose phosphate pathway, non-oxidative phase, fructose-6P => ribose-5P (M00007)
Phosphate acetyltransferase-acetate kinase pathway, acetyl-CoA => acetate (M00579)
Pentose phosphate pathway, archaea, fructose-6P => ribose-5P (M00580)
Pyruvate oxidation, pyruvate => acetyl-CoA (M00307)
